partial TCA cycle (obligate autotrophs) in an organism or community that the file does not name
Subsystem of bin_148 (David-Lee86/min-com-choc), a genome-scale metabolic model of an organism or community that the file does not name. It holds 8 reactions and 10 genes.

reaction | equation | compartment | EC | gene rule | PMID
PEPCARBOX-RXN: PEP carboxylase | phosphoenolpyruvate + hydrogencarbonate => phosphate + oxaloacetate | cytosol | - | bin_148_contig18_62035_64809_+ | -
MALATE-DEHYDROGENASE-ACCEPTOR-RXN: Malate dehydrogenase (ubiquinone 8 as acceptor) | an electron-transfer quinone + (S)-malate <=> an electron-transfer quinol + oxaloacetate | cytosol | - | bin_148_contig5_125086_126582_- | -
RXN-14971 | an electron-transfer quinone + succinate <=> an electron-transfer quinol + fumarate | cytosol | - | (bin_148_contig4_66287_67888_+) or (bin_148_contig4_67925_68707_+) | -
FUMHYDR-RXN: (S)-Malate hydro-lyase | (S)-malate <=> fumarate + H2O | cytosol | - | (bin_148_contig6_23599_24546_+) or (bin_148_contig6_23150_23596_+) or (bin_148_contig12_161627_162817_+) or (bin_148_contig12_162760_163281_+) | -
CITSYN-RXN: Citrate oxaloacetate-lyase ((pro-3S)-CH2COO- -> acetyl-CoA) | acetyl-CoA + H2O + oxaloacetate => citrate + coenzyme A + H+ | cytosol | - | bin_148_contig5_225617_226927_+ | -
ACONITATEDEHYDR-RXN: citrate hydro-lyase | citrate <=> cis-aconitate + H2O | cytosol | - | - | -
ACONITATEHYDR-RXN: cis-aconitate hydratase | cis-aconitate + H2O <=> D-threo-isocitrate | cytosol | - | - | -
ISOCITDEH-RXN: IDH (ambiguous) | D-threo-isocitrate + NADP+ <=> 2-oxoglutarate + CO2 + NADPH | cytosol | - | bin_148_contig8_34806_35918_+ | -